AGORA2 Bacillus cereus BAG3O 2: Sulfur metabolism
Organism: Bacillus cereus BAG3O 2
12 reactions and 28 genes.

- S-Alkyl-L-cysteine S-oxide <-> 2-aminoacrylic acid + Alkyl sulfenate in the cytosol. S-Alkyl-L-cysteine S-oxide alkyl-sulfenate-lyase, encoded by IE1_RS03225 or WP_001201908.1 or WP_000122304.1 or WP_001175815.1 or IE1_RS06485.
- Menaquinol 8 + Phosphoadenosine phosphosulfate -> 2 H+ + Menaquinone 8 + adenosine 3,5-bismonophosphate(4-) + Sulfite in the cytosol. Adenosine phosphosulfate reductase (Menaquinol) (EC 1.8.4.8), encoded by 1053182.3.4174_12.peg.
- 3 Oxidized ferredoxin + 3 H2O + Hydrogen sulfide <-> 3 Reduced ferredoxin + 2 H+ + Sulfite in the cytosol. Sulfite reductase (ferredoxin) (EC 1.8.7.1), encoded by IE1_RS20740.
- 5 H+ + 3 NADPH + Sulfite -> 3 H2O + Hydrogen sulfide + 3 NADP+ in the cytosol. sulfite reductase (NADPH2) (EC 1.8.1.2), encoded by 1053182.3.774_15.peg.
- 2 Reduced glutathione + thiosulfate(2-) <-> Oxidized glutathione + Hydrogen sulfide + Sulfite in the cytosol. Thiosulfate thiol sulfurtransferase, encoded by IE1_RS05780 or WP_000439893.1 or WP_001020768.1 or IE1_RS05610 or WP_000973760.1.
- 2 Aryl thiol + Hydroperoxide <-> H2O + alcohol + Oxidized thiol-containing reductant (R-S-S-R) in the cytosol. thiol-containing-reductant:hydroperoxide oxidoreductase, encoded by WP_000633710.1 or WP_000924420.1.
- Acetoacetate + Coenzyme M + NADP+ <-> CO2 + NADPH + 2-(2-Oxopropylthio)ethanesulfonate in the cytosol. 2-mercaptoethanesulfonate,acetoacetate:NADP+ oxidoreductase, encoded by WP_001288078.1.
- H2O + S-Methyl-3-phospho-1-thio-D-glycerate <-> H+ + S-Methyl-1-thio-D-glycerate + phosphate in the cytosol. S-Methyl-3-phospho-1-thio-D-glycerate phosphohydrolase, encoded by IE1_RS17390 or WP_000278479.1.
- phosphate + Sulfoacetaldehyde -> Acetyl phosphate + H+ + Sulfite in the cytosol. Sulfoacetaldehyde acetyltransferase (EC 2.3.3.15), encoded by IE1_RS16850.
- Reduced FMN + O2 + Taurine -> Aminoacetaldehyde + FMN + H2O + H+ + Sulfite in the cytosol. FMN-dependent monooxygenase taurine, encoded by WP_000608546.1 or IE1_RS13400 or IE1_RS27660 or WP_000422260.1.
- H2O + Phosphoadenosine phosphosulfate + Reduced thioredoxin -> AMP + 2 H+ + phosphate + Sulfite + Oxidized thioredoxin in the cytosol. AMP,sulfite:thioredoxin-disulfide oxidoreductase(adenosine-5-phosphosulfate-forming) (EC 1.8.4.10), encoded by IE1_RS20755 and IE1_RS20755.
- H+ + NADPH + Oxidized thioredoxin <-> NADP+ + Reduced thioredoxin in the cytosol. Thioredoxin reductase (EC 1.8.1.9), encoded by IE1_RS25845 or IE1_RS02115 or IE1_RS03095 or IE1_RS20390.